Butanoate metabolism in an organism or community that the file does not name
Subsystem of SRR9220547.asm1 (Gibbons-Lab/2021_microbiome_course_data), a genome-scale metabolic model of an organism or community that the file does not name. It holds 15 reactions and 12 genes.
The model file names no subsystems; reactions are grouped by the subsystem or pathway that their identifiers have in BiGG, VMH, KEGG or MetaCyc, so a group may be only a fragment of its pathway.

- Acetaldehyde + Acetyl-CoA + H+ + NADH <=> S-acetoin + CoA + NAD+ in the cytosol. AAAN, encoded by k141_309_16 and k141_775_55 and k141_775_56.
- Butanol + NADP+ => Butanal + H+ + NADPH in the cytosol. Alcohol dehydrogenase (butanol) NADP depnedent (EC 1.1.1.-, 1.1.1.1, 1.1.1.188, 1.1.1.2, 1.1.1.21), encoded by k141_483_11.
- Butanal + H+ + NADH <=> 1-Butanol + NAD+ in the cytosol. Butanol synthase (EC 1.1.1.-), encoded by k141_1046_11 or k141_1055_8 or k141_19_32 or k141_483_11.
- Butanal + H+ + NADPH => 1-Butanol + NADP+ in the cytosol. Butanol synthase (NADPH) (EC 1.1.1.-, 1.1.1.1, 1.1.1.188, 1.1.1.2, 1.1.1.21), encoded by k141_483_11.
- (R)-3-Hydroxybutanoate + NAD+ <=> Acetoacetate + H+ + NADH in the cytosol. 3-HYDROXYBUTYRATE-DEHYDROGENASE-RXN (EC 1.1.1.30), encoded by k141_460_15.
- Butanoyl-CoA + H+ + NADPH => Butanal + CoA + NADP+ in the cytosol. BNOCA, encoded by k141_483_11.
- Butanoyl-CoA + H+ + NADH => Butanal + CoA + NAD+ in the cytosol. Butyryl-coA reductase (NADH) (EC 1.2.1.10, 1.2.1.57, 1.2.1.87), encoded by k141_483_11.
- R R 2 3 Butanediol + NAD+ <=> R Acetoin + H+ + NADH in the cytosol. R R  butanediol dehydrogenase (EC 1.1.1.4), encoded by k141_1428_69.
- R Acetoin + NAD+ => Diacetyl + H+ + NADH in the cytosol. Acetoin dehydrogenase (EC 1.1.1.303), encoded by k141_460_15.
- Diacetyl + NADH + H+ => R Acetoin + NAD+ in the cytosol. ACTD_1, encoded by k141_739_43.
- R Acetoin + NADP+ => Diacetyl + H+ + NADPH in the cytosol. Acetoin dehydrogenase, encoded by k141_460_15.
- Diacetyl + NADH + H+ => S-acetoin + NAD+ in the cytosol. SAOR, encoded by k141_739_43.
- ATP + Butyrate (n-C4:0) <=> ADP + Butanoyl phosphate in the cytosol. Butyrate kinase (EC 2.7.2.7), no gene assigned.
- Butanoyl-CoA + Phosphate <=> Butanoyl phosphate + CoA in the cytosol. Phosphate butyryltransferase (EC 2.3.1.19), encoded by k141_684_7.
- CO2 + H2O <=> H+ + Bicarbonate in the cytosol. HCO3 equilibration reaction (EC 4.2.1.1), encoded by k141_1097_17 (can also be spontaneous).